Butanoate metabolism in Tissierella praeacuta
Subsystem of 43131.3 (emmamglass/ProbioticsAndWomensHealth), a genome-scale metabolic model of Tissierella praeacuta. It holds 10 reactions and 11 genes.
The model file names no subsystems; reactions are grouped by the subsystem or pathway that their identifiers have in BiGG, VMH, KEGG or MetaCyc, so a group may be only a fragment of its pathway.
Identifiers like cni:Calni_0776 are KEGG genes, often of other species, which seem to stand in for this genome's matching genes.

- Butyryl-CoA + Phosphate ⇌ Butanoylphosphate + CoA in the cytosol. Butanoyl-Coa:Phosphate Butanoyltransferase (EC 2.3.1.19), encoded by cni:Calni_0776 or ddf:DEFDS_1240 or cazo:G3A45_06980 or cazo:G3A45_07760.
- ATP + Butyrate ⇌ ADP + Butanoylphosphate in the cytosol. Atp:Butanoate 1-Phosphotransferase (EC 2.7.2.7), encoded by cazo:G3A45_06985 or amt:Amet_4308.
- (S,S)-2,3-Butanediol + NAD ⇌ NADH + H+ + ACTN in the cytosol. (S,S)-Butane-2,3-diol:NAD+ oxidoreductase (EC 1.1.1.76), encoded by has:Halsa_0926.
- ACTN + NAD ⇌ DTYL + NADH + H+ in the cytosol. Acetoin:NAD+ oxidoreductase (EC 1.1.1.-, 1.1.1.304, 1.1.1.5), encoded by has:Halsa_0926.
- (-)-acetoin + NAD ⇌ NADH + H+ + DTYL in the cytosol. (R)-Acetoin:NAD+ oxidoreductase (EC 1.1.1.303), encoded by has:Halsa_0926.
- BDOH + NAD ⇌ NADH + H+ + ACTN in the cytosol. (R,R)-Butane-2,3-diol:NAD+ oxidoreductase (EC 1.1.1.4), encoded by has:Halsa_0926.
- Butanal + NADH + H+ ⇌ n-Butanol + NAD in the cytosol. rxn02527 (EC 1.1.1.-), encoded by ccoh:SAMEA4530647_0265.
- NADPH + H+ + Butanal ⇌ NADP + n-Butanol in the cytosol. ENZRXN-201-RXN (EC 1.1.1.-), encoded by ccoh:SAMEA4530647_0265.
- Acetate + Butyryl-CoA ⇌ Butyrate + Acetyl-CoA in the cytosol. Butanoyl-CoA:acetate CoA-transferase (EC 2.8.3.8), encoded by crs:FQB35_03410 or spoa:EQM13_03245.
- 4-Hydroxybutanoate + Acetyl-CoA ⇌ 4-Hydroxybutyryl-CoA + Acetate in the cytosol. RXN-8889 (EC 2.8.3.-), encoded by med:MELS_0437.

Genes: cni:Calni_0776, ddf:DEFDS_1240, cazo:G3A45_06980, cazo:G3A45_07760, has:Halsa_0926, crs:FQB35_03410, spoa:EQM13_03245, med:MELS_0437, cazo:G3A45_06985, amt:Amet_4308, ccoh:SAMEA4530647_0265